2702.498 (emmamglass/bacterialvaginosis_interactions): Pyrimidine metabolism
Organism: Gardnerella vaginalis
34 reactions and 34 genes.
The model file names no subsystems; reactions are grouped by the subsystem or pathway that their identifiers have in BiGG, VMH, KEGG or MetaCyc, so a group may be only a fragment of its pathway.
The model names genes by KEGG entries, such as prag:EKN56_03970. These are probably homologs, not this organism's own genes.

reaction | equation | compartment | EC | gene rule | PMID
Cytidine-5'-Monophosphate Phosphoribohydrolase | CMP + H2O ⇌ Cytosine + alpha-D-Ribose 5-phosphate | cytosol | 3.2.2.10 | prag:EKN56_03970 | -
Dctp Deaminase | dCTP + H2O + H+ ⇌ dUTP + NH3 | cytosol | 3.5.4.13 | gva:HMPREF0424_1348 | -
Dutp Pyrophosphatase | H2O + dUTP → dUMP + PPi + 2 H+ | cytosol | 3.6.1.19, 3.6.1.23 | gva:HMPREF0424_0703 or gva:HMPREF0424_0340 or cst:CLOST_0588 | -
5'-Nucleotidase (Dump) | H2O + dUMP → Phosphate + Deoxyuridine | cytosol | 3.1.3.5 | bana:BARAN1_0251 | -
deoxyuridine:orthophosphate 2-deoxy-D-ribosyltransferase | Deoxyuridine + Phosphate ⇌ deoxyribose-1-phosphate + Uracil | cytosol | 2.4.2.1, 2.4.2.23, 2.4.2.3 | atm:ANT_25940 | -
UMP diphosphorylase | Uracil + PRPP → UMP + PPi + H+ | cytosol | 2.4.2.9 | gvg:HMPREF0421_20089 | -
Ump Kinase | ATP + H+ + UMP ⇌ ADP + UDP | cytosol | 2.7.4.14, 2.7.4.22, 2.7.4.4 | ske:Sked_19860 or gvg:HMPREF0421_20809 | -
Rxnqt-4150 | H2O + UMP → Phosphate + Uridine | cytosol | 3.1.3.5 | bana:BARAN1_0251 | -
Uridine:Phosphate Alpha-D-Ribosyltransferase | Uridine + Phosphate ⇌ Uracil + Ribose 1-phosphate | cytosol | 2.4.2.2, 2.4.2.3 | atm:ANT_25940 | -
dUTP:uridine 5'-phosphotransferase | Uridine + dUTP ⇌ H+ + UMP + dUDP | cytosol | 2.7.1.48 | - | -
dTTP:uridine 5'-phosphotransferase | Uridine + TTP ⇌ H+ + UMP + dTDP | cytosol | 2.7.1.48 | - | -
Thymidylate Kinase | ATP + H+ + dTMP ⇌ dTDP + ADP | cytosol | 2.7.4.12, 2.7.4.13, 2.7.4.9 | gva:HMPREF0424_1272 | -
2'-Deoxyuridine 5'-diphosphate:oxidized-thioredoxin | UDP + trdrd ⇌ dUDP + H2O + trdox | cytosol | 1.17.4.1 | gva:HMPREF0424_0176 or jpo:G7058_09485 or gvh:HMPREF9231_0189 or kcr:Kcr_0134 | -
ATP:dUMP phosphotransferase | ATP + H+ + dUMP ⇌ ADP + dUDP | cytosol | 2.7.4.4, 2.7.4.9 | gva:HMPREF0424_1272 | -
Thioredoxin Reductase (Nadph) | trdox + NADPH + H+ ⇌ trdrd + NADP | cytosol | 1.6.4.5, 1.8.1.9 | mter:4434518_02166 or fll:EI427_00450 or gva:HMPREF0424_0054 or msz:MSSIH_1582 | -
2'-Deoxycytidine diphosphate:oxidized-thioredoxin 2'-oxidoreductase | CDP + trdrd ⇌ dCDP + H2O + trdox | cytosol | 1.17.4.1 | gva:HMPREF0424_0176 or jpo:G7058_09485 or gvh:HMPREF9231_0189 or kcr:Kcr_0134 | -
Cytidylate Kinase | dCMP + ATP + H+ ⇌ ADP + dCDP | cytosol | 2.7.4.14, 2.7.4.25 | ske:Sked_19860 | -
5,10-Methylenetetrahydrofolate:dUMP C-methyltransferase | 5-10-Methylenetetrahydrofolate + dUMP → dTMP + Dihydrofolate | cytosol | 2.1.1.45 | gva:HMPREF0424_0404 | -
5'-nucleotidase (dTMP) | dTMP + H2O → Thymidine + Phosphate | cytosol | 3.1.3.35, 3.1.3.5 | bana:BARAN1_0251 | -
OPRT | Orotidylic acid + PPi + H+ ⇌ PRPP + Orotate | cytosol | 2.4.2.10 | gva:HMPREF0424_0921 or bla:BLA_0674 | -
(S)-dihydroorotate:quinone oxidoreductase | S-Dihydroorotate + Chinone ⇌ Orotate + Quinol | cytosol | 1.3.5.2 | gva:HMPREF0424_0305 | -
(S)-Dihydroorotate:Nad+ Oxidoreductase | NAD + S-Dihydroorotate ⇌ NADH + H+ + Orotate | cytosol | 1.3.1.14, 1.3.3.2 | gva:HMPREF0424_0923 | -
ODCase | H+ + Orotidylic acid → CO2 + UMP | cytosol | 4.1.1.23 | gva:HMPREF0424_0916 or gva:HMPREF0424_0925 | -
ATP:pseudouridine 5'-phosphotransferase | Pseudouridine + ATP ⇌ Pseudouridine 5'-phosphate + ADP + H+ | cytosol | 2.7.1.83 | gva:HMPREF0424_0317 | -
Cytidylate Kinase | ATP + CMP + H+ ⇌ ADP + CDP | cytosol | 2.7.4.14, 2.7.4.25 | ske:Sked_19860 | -
5'-Nucleotidase (Dcmp) | H2O + dCMP → Deoxycytidine + Phosphate | cytosol | 3.1.3.-, 3.1.3.5 | bana:BARAN1_0251 | -
Cytidine-5'-Monophosphate Phosphohydrolase | H2O + CMP → Cytidine + Phosphate | cytosol | 3.1.3.5, 3.1.3.91 | bana:BARAN1_0251 | -
CARBPSYN-RXN | H2O + 2 ATP + L-Glutamine + H2CO3 → 2 ADP + Phosphate + L-Glutamate + 2 H+ + Carbamoylphosphate | cytosol | 6.3.5.5 | gva:HMPREF0424_0918 or haxi:HAALTHF_04080n or gva:HMPREF0424_0917 | -
ASPCARBTRANS-RXN | Carbamoylphosphate + L-Aspartate → Phosphate + H+ + N-Carbamoyl-L-aspartate | cytosol | 2.1.3.2 | gva:HMPREF0424_0927 | -
Dihydroorotase | N-Carbamoyl-L-aspartate + H+ ⇌ H2O + S-Dihydroorotate | cytosol | 3.5.2.3 | gva:HMPREF0424_0926 | -
P1,P4-Bis(5'-Uridyl)-Tetraphosphate Uridylohydrolase | UppppU + H2O → UTP + H+ + UMP | cytosol | 3.6.1.17 | pas:Pars_2202 | -
CTP aminohydrolase | CTP + H2O + H+ ⇌ NH3 + UTP | cytosol | 3.5.4.13 | gva:HMPREF0424_1348 | -
CTP synthase | H2O + ATP + L-Glutamine + UTP → ADP + Phosphate + L-Glutamate + CTP + 2 H+ | cytosol | 6.3.4.2 | gva:HMPREF0424_0382 | -
Utp:Ammonia Ligase (Adp-Forming) | ATP + NH3 + UTP → ADP + Phosphate + CTP + 2 H+ | cytosol | 6.3.4.2 | gva:HMPREF0424_0382 | -